# Ubiquinone and other terpenoid-quinone biosynthesis - Paenarthrobacter sp. R1
KEGG pathway phrz00130
Organism: Paenarthrobacter sp. R1 (Prokaryotes > Bacteria > Actinomycetota > Paenarthrobacter)
Projected from a reference pathway through KEGG orthologs, so not all of it need apply to this organism.
Only part of this genome's gene assignments is listed here.
Class: Metabolism > Metabolism of cofactors and vitamins

[Menaquinone biosynthesis, chorismate (+ polyprenyl-PP) => menaquinol (module M00116, partly present)]
1) Chorismate <=> Isochorismate (R01717, EC 5.4.4.2). Catalysed by menaquinone-specific isochorismate synthase: QN084_05315.
2) Isochorismate => 2-Succinyl-5-enolpyruvyl-6-hydroxy-3-cyclohexene-1-carboxylate. Isochorismate + 2-Oxoglutarate <=> 2-Succinyl-5-enolpyruvyl-6-hydroxy-3-cyclohexene-1-carboxylate + CO2 (R08165, EC 2.2.1.9). Catalysed by 2-succinyl-5-enolpyruvyl-6-hydroxy-3-cyclohexene-1-carboxylate synthase: menD (QN084_05335).
3) 2-Succinyl-5-enolpyruvyl-6-hydroxy-3-cyclohexene-1-carboxylate => (1R,6R)-6-Hydroxy-2-succinylcyclohexa-2,4-diene-1-carboxylate. Reaction R08166.
4) (1R,6R)-6-Hydroxy-2-succinylcyclohexa-2,4-diene-1-carboxylate => 2-Succinylbenzoate. 2-Succinylbenzoate + H2O <=> (1R,6R)-6-Hydroxy-2-succinylcyclohexa-2,4-diene-1-carboxylate (R04031, EC 4.2.1.113). Catalysed by o-succinylbenzoate synthase: QN084_05345.
5) 2-Succinylbenzoate => 2-Succinylbenzoyl-CoA. ATP + 2-Succinylbenzoate + CoA <=> AMP + Diphosphate + 2-Succinylbenzoyl-CoA (R04030, EC 6.2.1.26). Catalysed by o-succinylbenzoate---CoA ligase: QN084_05735.
6) 2-Succinylbenzoyl-CoA <=> 1,4-Dihydroxy-2-naphthoyl-CoA. 2-Succinylbenzoyl-CoA <=> 1,4-Dihydroxy-2-naphthoyl-CoA + H2O (R07263, EC 4.1.3.36). Catalysed by naphthoate synthase: QN084_05730.
7) 1,4-Dihydroxy-2-naphthoyl-CoA => 1,4-Dihydroxy-2-naphthoate. Reaction R07262.
8) 1,4-Dihydroxy-2-naphthoate + all-trans-Polyprenyl diphosphate => Demethylmenaquinol. all-trans-Polyprenyl diphosphate + 1,4-Dihydroxy-2-naphthoate <=> Demethylmenaquinol + Diphosphate + CO2 (R10757, EC 2.5.1.74). Catalysed by 1,4-dihydroxy-2-naphthoate polyprenyltransferase: QN084_05740.
9) Demethylmenaquinol => Menaquinol. Demethylmenaquinol + S-Adenosyl-L-methionine <=> Menaquinol + S-Adenosyl-L-homocysteine (R09736, EC 2.1.1.163). Catalysed by demethylmenaquinone methyltransferase / 2-methoxy-6-polyprenyl-1,4-benzoquinol methylase: QN084_05310.

[Further reactions]
* 2-Methoxy-6-all-trans-polyprenyl-1,4-benzoquinol => 5-Methoxy-2-methyl-3-(all-trans-polyprenyl)benzene-1,4-diol. S-Adenosyl-L-methionine + 2-Methoxy-6-all-trans-polyprenyl-1,4-benzoquinol <=> S-Adenosyl-L-homocysteine + 5-Methoxy-2-methyl-3-(all-trans-polyprenyl)benzene-1,4-diol (R09737, EC 2.1.1.201). Catalysed by demethylmenaquinone methyltransferase / 2-methoxy-6-polyprenyl-1,4-benzoquinol methylase: QN084_05310.
* 2-Polyprenyl-6-methoxy-1,4-benzoquinone + S-Adenosyl-L-methionine <=> 2-Polyprenyl-3-methyl-6-methoxy-1,4-benzoquinone + S-Adenosyl-L-homocysteine (R08774). Catalysed by demethylmenaquinone methyltransferase / 2-methoxy-6-polyprenyl-1,4-benzoquinol methylase: QN084_05310.
